A KEGG organism pathway
Organism: Streptococcus thermophilus S9 (Prokaryotes > Bacteria > Bacilli > Streptococcus)
The steps and any description are KEGG's general ones. This genome's genes are matched to them by orthology.

## Reaction sequence 1
Step 1: Pantothenate => D-4'-Phosphopantothenate. ATP + Pantothenate <=> ADP + D-4'-Phosphopantothenate (R03018, EC 2.7.1.33). Catalysed by type I pantothenate kinase: AVT04_01010.
Step 2: D-4'-Phosphopantothenate => (R)-4'-Phosphopantothenoyl-L-cysteine. CTP + D-4'-Phosphopantothenate + L-Cysteine <=> CMP + Diphosphate + (R)-4'-Phosphopantothenoyl-L-cysteine (R04231, EC 6.3.2.5). Catalysed by phosphopantothenate---cysteine ligase (CTP): AVT04_01055.
Step 3: (R)-4'-Phosphopantothenoyl-L-cysteine => Pantetheine 4'-phosphate. (R)-4'-Phosphopantothenoyl-L-cysteine <=> Pantetheine 4'-phosphate + CO2 (R03269, EC 4.1.1.36). Catalysed by phosphopantothenoylcysteine decarboxylase: AVT04_01060.
Step 4: Pantetheine 4'-phosphate <=> Dephospho-CoA. ATP + Pantetheine 4'-phosphate <=> Diphosphate + Dephospho-CoA (R03035, EC 2.7.7.3). Catalysed by pantetheine-phosphate adenylyltransferase: AVT04_06780.
Step 5: Dephospho-CoA => CoA. ATP + Dephospho-CoA <=> ADP + CoA (R00130, EC 2.7.1.24). Catalysed by dephospho-CoA kinase: AVT04_01805.

## Further reactions
- 2-Dehydropantoate <=> (R)-Pantoate. (R)-Pantoate + NADP+ <=> 2-Dehydropantoate + NADPH + H+ (R02472, EC 1.1.1.169). Catalysed by 2-dehydropantoate 2-reductase: AVT04_04395.
- L-Valine <=> 3-Methyl-2-oxobutanoic acid. L-Valine + 2-Oxoglutarate <=> 3-Methyl-2-oxobutanoic acid + L-Glutamate (R01214, EC 2.6.1.42). Catalysed by branched-chain amino acid aminotransferase: AVT04_01980.
- CoA + Apo-[acyl-carrier protein] => Acyl-carrier protein + Adenosine 3',5'-bisphosphate. CoA + Apo-[acyl-carrier protein] <=> Adenosine 3',5'-bisphosphate + Acyl-carrier protein (R01625, EC 2.7.8.7). Catalysed by holo-[acyl-carrier protein] synthase: AVT04_06435.
- Pyruvate => (S)-2-Acetolactate. (S)-2-Acetolactate + CO2 <=> 2 Pyruvate (R00226, EC 2.2.1.6). Catalysed by acetolactate synthase I/II/III large subunit: AVT04_00495, AVT04_05715; acetolactate synthase I/III small subunit: AVT04_05720.
- (S)-2-Acetolactate => (R)-2,3-Dihydroxy-3-methylbutanoate. (R)-2,3-Dihydroxy-3-methylbutanoate + NADP+ <=> (S)-2-Acetolactate + NADPH + H+ (R04439, EC 1.1.1.86). Catalysed by ketol-acid reductoisomerase: AVT04_05725.
- (R)-2,3-Dihydroxy-3-methylbutanoate => 3-Methyl-2-oxobutanoic acid. (R)-2,3-Dihydroxy-3-methylbutanoate <=> 3-Methyl-2-oxobutanoic acid + H2O (R04441, EC 4.2.1.9). Catalysed by dihydroxy-acid dehydratase: AVT04_05710, AVT04_06995.
- Pantetheine => Pantetheine 4'-phosphate. ATP + Pantetheine <=> ADP + Pantetheine 4'-phosphate (R02971, EC 2.7.1.33). Catalysed by type I pantothenate kinase: AVT04_01010.
- N-((R)-Pantothenoyl)-L-cysteine => (R)-4'-Phosphopantothenoyl-L-cysteine. ATP + N-((R)-Pantothenoyl)-L-cysteine <=> ADP + (R)-4'-Phosphopantothenoyl-L-cysteine (R04391, EC 2.7.1.33). Catalysed by type I pantothenate kinase: AVT04_01010.

This pathway is Pantothenate and CoA biosynthesis - Streptococcus thermophilus S9.
KEGG pathway sths00770
Class: Metabolism > Metabolism of cofactors and vitamins

## Modules complete in this genome
- Valine/isoleucine biosynthesis, pyruvate => valine / 2-oxobutanoate => isoleucine (M00019)
- Coenzyme A biosynthesis, pantothenate => CoA (M00120)
